# Arginine biosynthesis - Escherichia coli O152:H28 SE11 (commensal)
KEGG pathway ecy00220
Organism: Escherichia coli O152:H28 SE11 (commensal) (Prokaryotes > Bacteria > Enterobacteria > Escherichia)
Projected from a reference pathway through KEGG orthologs, so not all of it need apply to this organism.
Class: Metabolism > Amino acid metabolism

[Ornithine biosynthesis, glutamate => ornithine (module M00028, complete in this genome)]
Step 1: L-Glutamate => N-Acetyl-L-glutamate. Acetyl-CoA + L-Glutamate <=> CoA + N-Acetyl-L-glutamate (R00259, EC 2.3.1.1). Catalysed by amino-acid N-acetyltransferase: ECSE_3075.
Step 2: N-Acetyl-L-glutamate => N-Acetyl-L-glutamate 5-phosphate. ATP + N-Acetyl-L-glutamate <=> ADP + N-Acetyl-L-glutamate 5-phosphate (R02649, EC 2.7.2.8). Catalysed by acetylglutamate kinase: ECSE_4252.
Step 3: N-Acetyl-L-glutamate 5-phosphate => N-Acetyl-L-glutamate 5-semialdehyde. N-Acetyl-L-glutamate 5-semialdehyde + Orthophosphate + NADP+ <=> N-Acetyl-L-glutamate 5-phosphate + NADPH + H+ (R03443, EC 1.2.1.38). Catalysed by N-acetyl-gamma-glutamyl-phosphate reductase: ECSE_4251.
Step 4: N-Acetyl-L-glutamate 5-semialdehyde => N-Acetylornithine. N-Acetylornithine + 2-Oxoglutarate <=> N-Acetyl-L-glutamate 5-semialdehyde + L-Glutamate (R02283, EC 2.6.1.11). Catalysed by acetylornithine/N-succinyldiaminopimelate aminotransferase: ECSE_3621.
Step 5: N-Acetylornithine => L-Ornithine. N-Acetylornithine + H2O <=> Acetate + L-Ornithine (R00669, EC 3.5.1.16). Catalysed by acetylornithine deacetylase: ECSE_4250.

[Arginine biosynthesis, ornithine => arginine (module M00844, complete in this genome)]
Step 1: Carbamoyl phosphate + L-Ornithine => L-Citrulline. Carbamoyl phosphate + L-Ornithine <=> Orthophosphate + L-Citrulline (R01398, EC 2.1.3.3). Catalysed by ornithine carbamoyltransferase: ECSE_4560.
Step 2: L-Citrulline + L-Aspartate => N-(L-Arginino)succinate. ATP + L-Citrulline + L-Aspartate <=> AMP + Diphosphate + N-(L-Arginino)succinate (R01954, EC 6.3.4.5). Catalysed by argininosuccinate synthase: ECSE_3457.
Step 3: N-(L-Arginino)succinate => L-Arginine + Fumarate. N-(L-Arginino)succinate <=> Fumarate + L-Arginine (R01086, EC 4.3.2.1). Catalysed by argininosuccinate lyase: ECSE_4253.

[Ornithine-ammonia cycle (module M00978, partly present)]
Step 1: Ammonia => L-Glutamine. ATP + L-Glutamate + Ammonia <=> ADP + Orthophosphate + L-Glutamine (R00253, EC 6.3.1.2). Catalysed by glutamine synthetase: ECSE_4153.
Step 2: L-Glutamine => Carbamoyl phosphate. 2 ATP + L-Glutamine + HCO3- + H2O <=> 2 ADP + Orthophosphate + L-Glutamate + Carbamoyl phosphate (R00575, EC 6.3.5.5). Catalysed by carbamoyl-phosphate synthase large subunit: ECSE_0033; carbamoyl-phosphate synthase small subunit: ECSE_0032.
Step 3: Carbamoyl phosphate => L-Citrulline. Reaction R01398 (ECSE_4560), as in step 1 of module M00844.
Step 4: L-Citrulline => N-(L-Arginino)succinate. Reaction R01954 (ECSE_3457), as in step 2 of module M00844.
Step 5: N-(L-Arginino)succinate => L-Arginine. Reaction R01086 (ECSE_4253), as in step 3 of module M00844.
Step 6: L-Arginine => CO2 + Ammonia. Reaction R13308. No gene is listed for this step.

[Further reactions]
  N-Acetyl-L-citrulline => L-Citrulline. N-Acetyl-L-citrulline + H2O <=> Acetate + L-Citrulline (R09107, EC 3.5.1.16). Catalysed by acetylornithine deacetylase: ECSE_4250.
  Ammonia <=> Carbamoyl phosphate. ATP + Ammonia + HCO3- <=> ADP + Carbamoyl phosphate + H2O (R00150, EC 2.7.2.2). Catalysed by carbamate kinase: ECSE_0546, ECSE_0343, ECSE_3138.
  L-Glutamate <=> Ammonia. L-Glutamate + NADP+ + H2O <=> 2-Oxoglutarate + Ammonia + NADPH + H+ (R00248, EC 1.4.1.4). Catalysed by glutamate dehydrogenase (NADP+): ECSE_1932.
  L-Glutamine => Ammonia. L-Glutamine + H2O <=> L-Glutamate + Ammonia (R00256, EC 3.5.1.2, 6.3.5.5). Catalysed by glutaminase: ECSE_0510, ECSE_1614; carbamoyl-phosphate synthase large subunit: ECSE_0033; carbamoyl-phosphate synthase small subunit: ECSE_0032.
  2-Oxoglutarate => L-Glutamate. L-Alanine + 2-Oxoglutarate <=> Pyruvate + L-Glutamate (R00258, EC 2.6.1.2). Catalysed by alanine-synthesizing transaminase: ECSE_2547.
  2-Oxoglutarate => L-Glutamate. L-Aspartate + 2-Oxoglutarate <=> Oxaloacetate + L-Glutamate (R00355, EC 2.6.1.1). Catalysed by aspartate aminotransferase: ECSE_0987.

[Compounds on the reference map, across all species]
CO2; Ammonia; L-Glutamate; 2-Oxoglutarate; L-Aspartate; L-Arginine; L-Glutamine; L-Ornithine; Urea; Fumarate; Carbamoyl phosphate; L-Citrulline; N-Acetylornithine; N-Acetyl-L-glutamate; Urea-1-carboxylate; N-Acetyl-L-glutamate 5-semialdehyde; N-(L-Arginino)succinate; N-Acetyl-L-glutamate 5-phosphate; N-Acetyl-L-citrulline; LysW-L-glutamate; LysW-L-glutamyl 5-phosphate; LysW-L-glutamate 5-semialdehyde; LysW-L-ornithine

[Modules complete in this genome]
  Ornithine biosynthesis, glutamate => ornithine (M00028)
  Arginine biosynthesis, ornithine => arginine (M00844)

[Related pathways]
  Citrate cycle (TCA cycle); Pyrimidine metabolism; Alanine, aspartate and glutamate metabolism; Arginine and proline metabolism; D-Amino acid metabolism; Nitrogen metabolism
